One subsystem of bin5.fa_assembly.RAST.mdl (vicru93/Community-scale-metabolic-modelling-in-AD), a genome-scale metabolic model of an organism or community that the file does not name: 29 reactions and 17 genes.
The model file names no subsystems; reactions are grouped by the subsystem or pathway that their identifiers have in BiGG, VMH, KEGG or MetaCyc, so a group may be only a fragment of its pathway.

reaction | equation | compartment | EC | gene rule | PMID
1-tetradecanoyl-sn-glycerol 3-phosphate O-acyltransferase (n-C14:0) | H+ + Myristoyl-ACP + 1-tetradecanoyl-sn-glycerol 3-phosphate => ACP + 1,2-ditetradecanoyl-sn-glycerol 3-phosphate | cytosol | 2.3.1.51 | bin5.fa_assembly.RAST.CDS.2023 and bin5.fa_assembly.RAST.CDS.2023_mRNA | -
Glycerophosphodiester phosphodiesterase (Glycerophosphoglycerol) | H2O + Glycerophosphoglycerol => H+ + Glycerol-3-phosphate + Glycerol | cytosol | 3.1.4.46 | bin5.fa_assembly.RAST.CDS.648 and bin5.fa_assembly.RAST.CDS.39 and bin5.fa_assembly.RAST.CDS.39_mRNA and bin5.fa_assembly.RAST.CDS.648_mRNA | -
Phosphatidylglycerol synthase (n-C16:0) | Glycerol-3-phosphate + CDP-1,2-dihexadecanoylglycerol <=> CMP + Phosphatidylglycerophosphate dihexadecanoyl | cytosol | 2.7.8.5 | bin5.fa_assembly.RAST.CDS.2229_mRNA and bin5.fa_assembly.RAST.CDS.216 and bin5.fa_assembly.RAST.CDS.2229 and bin5.fa_assembly.RAST.CDS.216_mRNA | -
Phosphatidylglycerol synthase (n-C18:1) | Glycerol-3-phosphate + CDP-1,2-dioctadec-11-enoylglycerol <=> CMP + Phosphatidylglycerophosphate dioctadec-11-enoyl | cytosol | 2.7.8.5 | bin5.fa_assembly.RAST.CDS.2229_mRNA and bin5.fa_assembly.RAST.CDS.216 and bin5.fa_assembly.RAST.CDS.2229 and bin5.fa_assembly.RAST.CDS.216_mRNA | -
Phosphatidylglycerol synthase (n-C18:0) | Glycerol-3-phosphate + CDP-1,2-dioctadecanoylglycerol <=> CMP + Phosphatidylglycerophosphate dioctadecanoyl | cytosol | 2.7.8.5 | bin5.fa_assembly.RAST.CDS.2229_mRNA and bin5.fa_assembly.RAST.CDS.216 and bin5.fa_assembly.RAST.CDS.2229 and bin5.fa_assembly.RAST.CDS.216_mRNA | -
phosphatidylglycerol phosphate phosphatase (n-C18:0) | H2O + Phosphatidylglycerophosphate dioctadecanoyl => Phosphate + H+ + Phosphatidylglycerol dioctadecanoyl | cytosol | 3.1.3.27 | - | -
Phosphatidylglycerol synthase (n-C14:1) | Glycerol-3-phosphate + CDP-1,2-ditetradec-7-enoylglycerol <=> CMP + Phosphatidylglycerophosphate ditetradec-7-enoyl | cytosol | 2.7.8.5 | bin5.fa_assembly.RAST.CDS.2229_mRNA and bin5.fa_assembly.RAST.CDS.216 and bin5.fa_assembly.RAST.CDS.2229 and bin5.fa_assembly.RAST.CDS.216_mRNA | -
CTP:sn-glycerol-3-phosphate cytidylyltransferase | CTP + Glycerol-3-phosphate => PPi + CDPglycerol | cytosol | 2.7.7.39 | bin5.fa_assembly.RAST.CDS.1883 | -
Glycerophosphodiester phosphodiesterase (Glycerophosphoserine) | H2O + Glycerophosphoserine <=> L-Serine + H+ + Glycerol-3-phosphate | cytosol | 3.1.4.46 | bin5.fa_assembly.RAST.CDS.648 and bin5.fa_assembly.RAST.CDS.39 and bin5.fa_assembly.RAST.CDS.39_mRNA and bin5.fa_assembly.RAST.CDS.648_mRNA | -
Phosphatidylserine syntase (n-C18:0) | L-Serine + CDP-1,2-dioctadecanoylglycerol => CMP + 2 H+ + phosphatidylserine dioctadecanoyl | cytosol | 2.7.8.8 | - | -
Phosphatidylserine decarboxylase (n-C18:0) | 2 H+ + phosphatidylserine dioctadecanoyl => CO2 + phosphatidylethanolamine dioctadecanoyl | cytosol | 4.1.1.65 | bin5.fa_assembly.RAST.CDS.308_mRNA and bin5.fa_assembly.RAST.CDS.308 | -
Phosphatidylglycerol synthase (n-C14:0) | Glycerol-3-phosphate + CDP-1,2-ditetradecanoylglycerol <=> CMP + Phosphatidylglycerophosphate ditetradecanoyl | cytosol | 2.7.8.5 | bin5.fa_assembly.RAST.CDS.2229_mRNA and bin5.fa_assembly.RAST.CDS.216 and bin5.fa_assembly.RAST.CDS.2229 and bin5.fa_assembly.RAST.CDS.216_mRNA | -
Phosphatidylglycerol synthase (n-C12:0) | Glycerol-3-phosphate + CDP-1,2-didodecanoylglycerol <=> CMP + Phosphatidylglycerophosphate didodecanoyl | cytosol | 2.7.8.5 | bin5.fa_assembly.RAST.CDS.2229_mRNA and bin5.fa_assembly.RAST.CDS.216 and bin5.fa_assembly.RAST.CDS.2229 and bin5.fa_assembly.RAST.CDS.216_mRNA | -
Phosphatidylglycerol synthase (n-C16:1) | Glycerol-3-phosphate + CDP-1,2-dihexadec-9-enoylglycerol <=> CMP + Phosphatidylglycerophosphate dihexadec-9-enoyl | cytosol | 2.7.8.5 | bin5.fa_assembly.RAST.CDS.2229_mRNA and bin5.fa_assembly.RAST.CDS.216 and bin5.fa_assembly.RAST.CDS.2229 and bin5.fa_assembly.RAST.CDS.216_mRNA | -
glycerol-3-phosphate acyltransferase (C18:0) | H+ + Glycerol-3-phosphate + Octadecanoyl-ACP => 1-octadecanoyl-sn-glycerol 3-phosphate + ACP | cytosol | 2.3.1.15 | - | -
1-octadecanoyl-sn-glycerol 3-phosphate O-acyltransferase (n-C18:0) | 2 H+ + Octadecanoyl-ACP + 1-octadecanoyl-sn-glycerol 3-phosphate => ACP + 1,2-dioctadecanoyl-sn-glycerol 3-phosphate | cytosol | 2.3.1.51 | - | -
CDP-diacylglycerol synthetase (n-C18:0) | 1,2-dioctadecanoyl-sn-glycerol 3-phosphate + CTP => PPi + H+ + CDP-1,2-dioctadecanoylglycerol | cytosol | 2.7.7.41 | - | -
Phosphatidate phosphatase (n-C18:0) | H2O + 1,2-dioctadecanoyl-sn-glycerol 3-phosphate => Phosphate + H+ + 1,2-Diacyl-sn-glycerol dioctadecanoyl | cytosol | 3.1.3.4 | - | -
Phosphatidylserine decarboxylase (n-C14:0) | 2 H+ + phosphatidylserine ditetradecanoyl => CO2 + phosphatidylethanolamine ditetradecanoyl | cytosol | 4.1.1.65 | bin5.fa_assembly.RAST.CDS.308_mRNA and bin5.fa_assembly.RAST.CDS.308 | -
sn-Glycero-3-phosphocholine glycerophosphohydrolase | H2O + Glycerophosphocholine => H+ + Glycerol-3-phosphate + Choline | cytosol | 3.1.4.2, 3.1.4.46 | bin5.fa_assembly.RAST.CDS.648 and bin5.fa_assembly.RAST.CDS.39 and bin5.fa_assembly.RAST.CDS.39_mRNA and bin5.fa_assembly.RAST.CDS.648_mRNA | -
Phosphatidylserine decarboxylase (n-C12:0) | 2 H+ + phosphatidylserine didodecanoyl => CO2 + phosphatidylethanolamine didodecanoyl | cytosol | 4.1.1.65 | bin5.fa_assembly.RAST.CDS.308_mRNA and bin5.fa_assembly.RAST.CDS.308 | -
Phosphatidylserine decarboxylase (n-C16:1) | 2 H+ + phosphatidylserine dihexadec-9-enoyl => CO2 + phosphatidylethanolamine dihexadec-9enoyl | cytosol | 4.1.1.65 | bin5.fa_assembly.RAST.CDS.308_mRNA and bin5.fa_assembly.RAST.CDS.308 | -
1-octadec-7-enoyl-sn-glycerol 3-phosphate O-acyltransferase (n-C18:1) | H+ + Octadecenoyl-ACP + 1-octadec-11-enoyl-sn-glycerol 3-phosphate => ACP + 1,2-dioctadec-11-enoyl-sn-glycerol 3-phosphate | cytosol | 2.3.1.51 | bin5.fa_assembly.RAST.CDS.2023 and bin5.fa_assembly.RAST.CDS.2023_mRNA | -
Phosphatidylserine decarboxylase (n-C16:0) | 2 H+ + phosphatidylserine dihexadecanoyl => CO2 + phosphatidylethanolamine dihexadecanoyl | cytosol | 4.1.1.65 | bin5.fa_assembly.RAST.CDS.308_mRNA and bin5.fa_assembly.RAST.CDS.308 | -
sn-Glycero-3-phosphoethanolamine glycerophosphohydrolase | H2O + Glycerophosphoethanolamine => H+ + Glycerol-3-phosphate + Aminoethanol | cytosol | 3.1.4.2, 3.1.4.46 | bin5.fa_assembly.RAST.CDS.648 and bin5.fa_assembly.RAST.CDS.39 and bin5.fa_assembly.RAST.CDS.39_mRNA and bin5.fa_assembly.RAST.CDS.648_mRNA | -
Phosphatidylserine decarboxylase (n-C14:1) | 2 H+ + phosphatidylserine ditetradec-7-enoyl => CO2 + phosphatidylethanolamine ditetradec-7-enoyl | cytosol | 4.1.1.65 | bin5.fa_assembly.RAST.CDS.308_mRNA and bin5.fa_assembly.RAST.CDS.308 | -
Phosphatidylserine decarboxylase (n-C18:1) | 2 H+ + phosphatidylserine dioctadec-11-enoyl => CO2 + phosphatidylethanolamine dioctadec-11-enoyl | cytosol | 4.1.1.65 | bin5.fa_assembly.RAST.CDS.308_mRNA and bin5.fa_assembly.RAST.CDS.308 | -
aldose reductase (acetol) | NADH + H+ + Acetol <=> NAD + (R)-1,2-Propanediol | cytosol | - | bin5.fa_assembly.RAST.CDS.2506 and bin5.fa_assembly.RAST.CDS.2506_mRNA | -
sn-Glycerol-1-phosphate:NAD 2-oxidoreductase | NAD + DL-Glyceryl 1-phosphate <=> NADH + H+ + Glycerone-phosphate | cytosol | 1.1.1.261 | bin5.fa_assembly.RAST.CDS.411_mRNA and bin5.fa_assembly.RAST.CDS.411 | -

Subsystem: Glycerophospholipid metabolism